180_genome (pavan-kumar-s/community_modelling): homocysteine and cysteine interconversion
Organism: an organism or community that the file does not name
20 reactions and 11 genes.

reaction | equation | compartment | EC | gene rule | PMID
rxn01735_c0: L-Cystine L-Cysteine-lyase (deaminating) | H2O + L-Cystine ⇌ Pyruvate + NH3 + Thiocysteine | cytosol | 4.4.1.13, 4.4.1.6, 4.4.1.8 | NODE_1_2252396_2253610 or NODE_1_9166_10353 or NODE_1_1907103_1905946 or NODE_1_1075477_1076745 or NODE_1_5647_4466 | -
rxn03263_c0: Selenomethionine methanethiol-lyase (deaminating) | H2O + Selenomethionine ⇌ NH3 + 2-Oxobutyrate + Methaneselenol | cytosol | 4.4.1.11 | NODE_1_5644_4466 or NODE_1_9166_10353 or NODE_1_1075468_1076742 or NODE_1_2252381_2253652 | -
rxn03374_c0: Selenocystathionine Lysteine-lyase (deaminating) | H2O + Selenocystathionine ⇌ NH3 + 2-Oxobutyrate + Selenocysteine | cytosol | 4.4.1.1, 4.2.1.15 | NODE_1_9166_10353 or NODE_1_5620_4457 or NODE_1_1075477_1076745 or NODE_1_2252387_2253655 | -
rxn03382_c0: O-Acetylhomoserine succinate-lyase (adding cysteine) | Selenocysteine + O-Acetylhomoserine ⇌ H+ + Acetate + Selenocystathionine | cytosol | 2.5.1.48 | NODE_1_5644_4466 or NODE_1_9160_10353 | -
rxn02302_c0: O-Acetyl-L-homoserine succinate-lyase (adding cysteine) | O-Acetyl-L-homoserine + L-Cysteine ⇌ H+ + Acetate + Cystathionine | cytosol | 2.5.1.48 | NODE_1_5644_4466 or NODE_1_9160_10353 | -
rxn00742_c0: L-cystathionine cysteine-lyase (deaminating; 2-oxobutanoate-forming) | H2O + Cystathionine → NH3 + 2-Oxobutyrate + L-Cysteine | cytosol | 4.4.1.1, 4.2.1.15 | NODE_1_9166_10353 or NODE_1_5620_4457 or NODE_1_1075477_1076745 or NODE_1_2252387_2253655 | -
rxn00566_c0: L-Cysteine hydrogen-sulfide-lyase (deaminating; pyruvate-forming) | H2O + L-Cysteine → H+ + Pyruvate + NH3 + H2S | cytosol | 4.4.1.13, 4.4.1.6, 4.4.1.8 | NODE_1_2252396_2253610 or NODE_1_9166_10353 or NODE_1_1907103_1905946 or NODE_1_1075477_1076745 or NODE_1_5647_4466 | -
rxn05957_c0: O4-succinyl-L-homoserine:hydrogen sulfide S-(3-amino-3-carboxypropyl)transferase | H2S + O-Succinyl-L-homoserine ⇌ Homocysteine + Succinate | cytosol | 2.5.1.48 | NODE_1_5644_4466 or NODE_1_9160_10353 | -
rxn01816_c0: O-Succinyl-L-homoserine succinate-lyase (adding cysteine) | H+ + Cystathionine + Succinate ⇌ L-Cysteine + O-Succinyl-L-homoserine | cytosol | 2.5.1.48 | NODE_1_5644_4466 or NODE_1_9160_10353 | -
rxn15395_c0: O-Succinyl-L-homoserine succinate-lyase (adding cysteine) | L-Cysteine + O-Succinyl-L-homoserine ⇌ H+ + Succinate + (2R)-2-azaniumyl-4-{[(2R)-2-azaniumyl-2-carboxylatoethyl]sulfanyl}butanoate | cytosol | 2.5.1.48 | NODE_1_5644_4466 or NODE_1_9160_10353 | -
rxn03383_c0: O4-succinyl-L-homoserine:L-selenocysteine Se-(3-amino-3-carboxypropyl)transferase | Selenocysteine + O-Succinylhomoserine ⇌ H+ + Succinate + Selenocystathionine | cytosol | 2.5.1.48 | NODE_1_5644_4466 or NODE_1_9160_10353 | -
rxn03379_c0: Selenocystathionine L-homocysteine-lyase (deaminating) | H2O + Selenocystathionine → Pyruvate + NH3 + Selenohomocysteine | cytosol | 4.4.1.13, 4.4.1.6, 4.4.1.8 | NODE_1_2252396_2253610 or NODE_1_9166_10353 or NODE_1_1907103_1905946 or NODE_1_1075477_1076745 or NODE_1_5647_4466 | -
rxn06820_c0: O-phosphorylhomoserine:selenocysteine Se-(3-amino-3-carboxypropyl)transferase | Selenocysteine + O-Phosphorylhomoserine ⇌ Phosphate + H+ + Selenocystathionine | cytosol | 2.5.1.48 | NODE_1_5644_4466 or NODE_1_9160_10353 | -
rxn15166_c0: L-cystathionine L-homocysteine-lyase (deaminating; pyruvate-forming) | H2O + (2R)-2-azaniumyl-4-{[(2R)-2-azaniumyl-2-carboxylatoethyl]sulfanyl}butanoate → Pyruvate + NH3 + Homocysteine | cytosol | 4.4.1.13, 4.4.1.6, 4.4.1.8 | NODE_1_2252396_2253610 or NODE_1_9166_10353 or NODE_1_1907103_1905946 or NODE_1_1075477_1076745 or NODE_1_5647_4466 | -
rxn09948_c0: O-succinylhomoserine lyase (methanethiol) | MTTL + O-Succinyl-L-homoserine → H+ + L-Methionine + Succinate | cytosol | 2.5.1.48 | NODE_1_5644_4466 or NODE_1_9160_10353 | -
rxn00950_c0: Cystathionine L-homocysteine-lyase (deaminating) | H2O + Cystathionine → Pyruvate + NH3 + Homocysteine | cytosol | 4.4.1.13, 4.4.1.6, 4.4.1.8 | NODE_1_2252396_2253610 or NODE_1_9166_10353 or NODE_1_1907103_1905946 or NODE_1_1075477_1076745 or NODE_1_5647_4466 | -
rxn15500_c0: O-phosphorylhomoserine:selenocysteine Se-(3-amino-3-carboxypropyl)transferase | O-Phospho-L-homoserine + Selenocysteine → Phosphate + Selenocystathionine | cytosol | 2.5.1.48 | NODE_1_5644_4466 or NODE_1_9160_10353 | -
rxn06282_c0: S-Alkyl-L-cysteine alkylthiol-lyase (deaminating) | H2O + H+ + S-Alkyl-L-cysteine → Pyruvate + NH3 + Alkyl thiol | cytosol | 4.4.1.13, 4.4.1.6, 4.4.1.8 | NODE_1_2252396_2253610 or NODE_1_9166_10353 or NODE_1_1907103_1905946 or NODE_1_1075477_1076745 or NODE_1_5647_4466 | -
rxn06404_c0: RS-CH2-CH(NH3+)COO- thiol-lyase (deaminating) | H2O + H+ + S-Aryl-L-cysteine → Pyruvate + NH3 + RSH | cytosol | 4.4.1.13, 4.4.1.6, 4.4.1.8 | NODE_1_2252396_2253610 or NODE_1_9166_10353 or NODE_1_1907103_1905946 or NODE_1_1075477_1076745 or NODE_1_5647_4466 | -
rxn14167_c0: 2-Aminobut-2-enoate aminohydrolase (spontaneous) | H2O + 2-Aminobut-2-enoate → NH3 + 2-Oxobutyrate | cytosol | 4.4.1.2 | NODE_1_5644_4466 or NODE_1_9166_10353 or NODE_1_1075468_1076742 or NODE_1_2252381_2253652 | -